target_model_Cluster34_linaridin_t1pks (kaist-sbml/gem): Glycine and Serine Metabolism
Organism: an organism or community that the file does not name
8 reactions and 16 genes.

1. glycerate kinase, EC 2.7.1.165, 2.7.1.31
   ATP + (R)-Glycerate => H+ + D-Glycerate 2-phosphate + ADP  (cytoplasm)
   Genes: SAP1_RS10140

2. phosphoglycerate dehydrogenase, EC 1.1.1.95
   3-Phospho-D-glycerate + NAD+ => 3-Phosphohydroxypyruvate + NADH + H+  (cytoplasm)
   Genes: SAP1_RS14265 or SAP1_RS38520

3. phosphoserine transaminase, EC 2.6.1.52
   3-Phosphohydroxypyruvate + L-Glutamate => 2-Oxoglutarate + O-Phospho-L-serine  (cytoplasm)
   Genes: SAP1_RS20125

4. phosphoserine phosphatase (L-serine), EC 3.1.3.3
   O-Phospho-L-serine + H2O => L-Serine + Phosphate  (cytoplasm)
   Genes: SAP1_RS33345

5. glycine hydroxymethyltransferase
   L-Serine + 5,6,7,8-Tetrahydrofolate => H2O + Glycine + 5,10-Methylenetetrahydrofolate  (cytoplasm)
   Genes: SAP1_RS14495 or SAP1_RS17750 or SAP1_RS15155 or SAP1_RS14495 or SAP1_RS17750 or SAP1_RS15155

6. glycine C-acetyltransferase, EC 2.3.1.29, 2.3.1.37
   Acetyl-CoA + Glycine <=> L-2-Amino-3-oxobutanoate + CoA  (cytoplasm)
   Genes: SAP1_RS08655 or SAP1_RS00965 or SAP1_RS36535

7. L-serine deaminase, EC 4.3.1.15, 4.3.1.17, 4.3.1.19
   L-Serine => Pyruvate + Ammonium  (cytoplasm)
   Genes: SAP1_RS17150 or SAP1_RS14500

8. L-threonine dehydrogenase, EC 1.1.1.103
   L-Threonine + NAD+ => NADH + H+ + L-2-Amino-3-oxobutanoate  (cytoplasm)
   Genes: SAP1_RS32770 or SAP1_RS08660 or SAP1_RS34135